Glycine and Serine Metabolism in Escherichia coli str. K-12 substr. MG1655
Subsystem of Model Exported from COBRA Toolbox (cnapy-org/CNApy-projects), a genome-scale metabolic model of Escherichia coli str. K-12 substr. MG1655. It holds 4 reactions and 4 genes.
The model file names no subsystems; reactions are grouped by the subsystem or pathway that their identifiers have in BiGG, VMH, KEGG or MetaCyc, so a group may be only a fragment of its pathway.

- 3-Phospho-D-glycerate + NAD+ -> 3-Phosphohydroxypyruvate + H+ + NADH in the cytoplasm. Phosphoglycerate dehydrogenase (EC 1.1.1.95), encoded by serA [b2913].
- 3-Phosphohydroxypyruvate + L-Glutamate -> 2-Oxoglutarate + O-Phospho-L-serine in the cytoplasm. Phosphoserine transaminase (EC 2.6.1.52), encoded by serC [b0907].
- H2O + O-Phospho-L-serine -> Phosphate + L-Serine in the cytoplasm. Phosphoserine phosphatase (L-serine) (EC 3.1.3.3), encoded by serB [b4388].
- 5,6,7,8-Tetrahydrofolate + L-Serine <-> Glycine + H2O + 5,10-Methylenetetrahydrofolate in the cytoplasm. Glycine hydroxymethyltransferase, reversible (EC 2.1.2.1), encoded by glyA [b2551].

Genes: glyA, serA, serC, serB